Lysine metabolism in an organism or community that the file does not name
Subsystem of I2M19 (sirno/niche_expansion_data), a genome-scale metabolic model of an organism or community that the file does not name. It holds 16 reactions and 8 genes.
The model file names no subsystems; reactions are grouped by the subsystem or pathway that their identifiers have in BiGG, VMH, KEGG or MetaCyc, so a group may be only a fragment of its pathway.

- L-Lysine + O2 => CO2 + H+ + H2O + 5-Aminopentanamide in the cytosol. Lysine oxygenase (EC 1.13.12.2), no gene assigned.
- H2O + 5-Aminopentanamide => 5-Aminopentanoate + Ammonia in the cytosol. APENTAMAH (EC 3.5.1.30), encoded by SEED_fig_6666666_304706_peg_2344.
- 2-Oxoglutarate + 5-Aminopentanoate <=> L-Glutamate + 5-Oxopentanoate in the cytosol. 5-aminopentanoate:2-oxoglutarate aminotransferase (EC 2.6.1.48), no gene assigned.
- L-Glutamate + 2 Oxoadipate <=> 2-Oxoglutarate + L 2 Aminoadipate in the cytosol. 2 aminoadipate transaminase (EC 2.6.1.39), no gene assigned.
- H2O + Nicotinamide adenine dinucleotide + 5-Oxopentanoate => 2 H+ + Nicotinamide adenine dinucleotide - reduced + Glutarate in the cytosol. Glutarate-semialdehyde:NAD+ oxidoreductase (EC 1.2.1.20), encoded by SEED_fig_6666666_304706_peg_143 or SEED_fig_6666666_304706_peg_3136 or SEED_fig_6666666_304706_peg_95.
- ATP + Coenzyme A + Glutarate => ADP + Phosphate + Glutaryl-CoA in the cytosol. Glutaryl-CoA synthetase (EC 6.2.1.6), encoded by SEED_fig_6666666_304706_peg_607.
- Flavin adenine dinucleotide oxidized + H+ + Glutaryl-CoA => Crotonoyl-CoA + CO2 + Flavin adenine dinucleotide reduced in the cytosol. Glutaryl-CoA dehydrogenase (citosol) (EC 1.3.99.7), encoded by SEED_fig_6666666_304706_peg_2777.
- L-Lysine <=> D-Lysine in the cytosol. Lysine racemase (EC 5.1.1.9), no gene assigned.
- Pyruvate + D-Lysine <=> D-Alanine + 6-Amino-2-oxohexanoate in the cytosol. D Lysinepyruvate aminotransferase, no gene assigned.
- 6-Amino-2-oxohexanoate <=> H2O + Delta1-Piperideine-2-carboxylate in the cytosol. PPD2CSPp spontaneous cyclization reaction, no gene assigned.
- H+ + Nicotinamide adenine dinucleotide phosphate - reduced + Delta1-Piperideine-2-carboxylate => Nicotinamide adenine dinucleotide phosphate + L-Pipecolate in the cytosol. L PipecolateNADP 2 oxidoreductase (EC 1.5.1.21), no gene assigned.
- O2 + L-Pipecolate => H+ + Hydrogen peroxide + 2,3,4,5-Tetrahydropyridine-2-carboxylate in the cytosol. L Pipecolateoxygen 1 6 oxidoreductase (EC 1.5.3.7), no gene assigned.
- H+ + H2O + 2,3,4,5-Tetrahydropyridine-2-carboxylate <=> L 2 Aminoadipate 6 semialdehyde in the cytosol. AAPSAS (EC 1.2.1.31, 1.4.1.18), no gene assigned.
- H2O + Nicotinamide adenine dinucleotide + L 2 Aminoadipate 6 semialdehyde => 2 H+ + Nicotinamide adenine dinucleotide - reduced + L 2 Aminoadipate in the cytosol. L-aminoadipate-semialdehyde dehydrogenase (NADH) (EC 1.2.1.31), encoded by SEED_fig_6666666_304706_peg_2063.
- H+ + 2 Oxoadipate + Lipoamide => CO2 + S-Glutaryldihydrolipoamide in the cytosol. 2 Oxoadipatelipoamde 2 oxidoreductase decarboxylating and acceptor succinylating (EC 1.2.4.2), no gene assigned.
- Coenzyme A + S-Glutaryldihydrolipoamide => Dihydrolipoamide + Glutaryl-CoA in the cytosol. Glutaryl CoAdihydrolipoamide S succinyltransferase (EC 2.3.1.61), encoded by SEED_fig_6666666_304706_peg_2690.

Genes: SEED_fig_6666666_304706_peg_2063, SEED_fig_6666666_304706_peg_2344, SEED_fig_6666666_304706_peg_607, SEED_fig_6666666_304706_peg_2690, SEED_fig_6666666_304706_peg_2777, SEED_fig_6666666_304706_peg_143, SEED_fig_6666666_304706_peg_3136, SEED_fig_6666666_304706_peg_95